A KEGG organism pathway
Organism: Clostridium sp. BNL1100 (Prokaryotes > Bacteria > Clostridia > Clostridium)
Derived from the reference map by orthology, which does not show that the pathway is active here.

[Reactions]
2-Oxo-3-hydroxy-4-phosphobutanoate <=> O-Phospho-4-hydroxy-L-threonine. O-Phospho-4-hydroxy-L-threonine + 2-Oxoglutarate <=> 2-Oxo-3-hydroxy-4-phosphobutanoate + L-Glutamate (R05085, EC 2.6.1.52). Catalysed by phosphoserine aminotransferase: Clo1100_3170.
D-Ribose 5-phosphate + D-Glyceraldehyde 3-phosphate + L-Glutamine => Pyridoxal phosphate. D-Ribose 5-phosphate + D-Glyceraldehyde 3-phosphate + L-Glutamine <=> Pyridoxal phosphate + L-Glutamate + 3 H2O + Orthophosphate (R10089, EC 4.3.3.6). Catalysed by pyridoxal 5'-phosphate synthase pdxS subunit: Clo1100_2191; pyridoxal 5'-phosphate synthase pdxT subunit: Clo1100_2192.
O-Phospho-4-hydroxy-L-threonine => 4-Hydroxy-L-threonine. O-Phospho-4-hydroxy-L-threonine + H2O <=> 4-Hydroxy-L-threonine + Orthophosphate (R05086, EC 4.2.3.1). Catalysed by threonine synthase: Clo1100_1225.

This pathway is Vitamin B6 metabolism - Clostridium sp. BNL1100.
KEGG pathway clb00750
Class: Metabolism > Metabolism of cofactors and vitamins

[Modules complete in this genome]
Pyridoxal phosphate biosynthesis, R5P + glyceraldehyde-3P + glutamine => pyridoxal-P (M00916)
